Pyruvate metabolism in Serratia sp FGI94
Subsystem of AGORA2 Serratia sp FGI94, a genome-scale metabolic model of Serratia sp FGI94, version 2.01. It holds 24 reactions and 43 genes.

1. aldehyde dehydrogenase (aminoacetaldehyde, nad[c]) (AACGLYDH), EC 1.2.1.3
   Aminoacetaldehyde + Water + Nicotinamide adenine dinucleotide <=> Glycine + 2 proton + Nicotinamide adenine dinucleotide - reduced  (cytosol)
   Genes: Serratia_sp_FGI94__.RAST.CDS.2027 or Serratia_sp_FGI94__.RAST.CDS.1270 or Serratia_sp_FGI94__.RAST.CDS.3690 or Serratia_sp_FGI94__.RAST.CDS.1774

2. 2-Oxogluterate synthase (AKGS), EC 1.2.4.2, 1.8.1.4, 2.3.1.61
   Carbon dioxide + Nicotinamide adenine dinucleotide - reduced + Succinyl-CoA => 2-Oxoglutarate + Coenzyme A + Nicotinamide adenine dinucleotide  (cytosol)
   Genes: Serratia_sp_FGI94__.RAST.CDS.1156 or Serratia_sp_FGI94__.RAST.CDS.1157

3. alcohol dehydrogenase (glycerol) (ALCD19), EC 1.1.1.1
   D-Glyceraldehyde + proton + Nicotinamide adenine dinucleotide - reduced <=> Glycerol + Nicotinamide adenine dinucleotide  (cytosol)
   Genes: Serratia_sp_FGI94__.RAST.CDS.1311 or Serratia_sp_FGI94__.RAST.CDS.4233 or Serratia_sp_FGI94__.RAST.CDS.4239 or Serratia_sp_FGI94__.RAST.CDS.4197 or Serratia_sp_FGI94__.RAST.CDS.427 or Serratia_sp_FGI94__.RAST.CDS.3973 or Serratia_sp_FGI94__.RAST.CDS.2438 or Serratia_sp_FGI94__.RAST.CDS.2271 or Serratia_sp_FGI94__.RAST.CDS.537 or Serratia_sp_FGI94__.RAST.CDS.3406

4. L-Lactate dehydrogenase, irreversible (L_LACD)
   2 Ferricytochrome c + L-lactate => 2 Ferrocytochrome C + 2 proton + Pyruvate  (cytosol)
   Genes: Serratia_sp_FGI94__.RAST.CDS.3630

5. D-Lactate Dehydrogenase (LDH_D), EC 1.1.1.28
   D-lactate + Nicotinamide adenine dinucleotide <=> proton + Nicotinamide adenine dinucleotide - reduced + Pyruvate  (cytosol)
   Genes: Serratia_sp_FGI94__.RAST.CDS.2131 or Serratia_sp_FGI94__.RAST.CDS.1243

6. pyruvate formate lyase (PFL), EC 2.3.1.54
   Coenzyme A + Pyruvate => Acetyl-CoA + Formate  (cytosol)
   Genes: (Serratia_sp_FGI94__.RAST.CDS.3433 or Serratia_sp_FGI94__.RAST.CDS.1585 or Serratia_sp_FGI94__.RAST.CDS.455) or (Serratia_sp_FGI94__.RAST.CDS.454 or Serratia_sp_FGI94__.RAST.CDS.1584)

7. acetaldehyde dehydrogenase (acetylating) (ACALD), EC 1.2.1.10
   Acetaldehyde + Coenzyme A + Nicotinamide adenine dinucleotide <=> Acetyl-CoA + proton + Nicotinamide adenine dinucleotide - reduced  (cytosol)
   Genes: Serratia_sp_FGI94__.RAST.CDS.2438 or Serratia_sp_FGI94__.RAST.CDS.458

8. Acetyl-CoA:carbon-dioxide ligase (ADP-forming) (ACCOACL), EC 6.4.1.2
   Acetyl-CoA + Carboxybiotin-carboxyl-carrier protein => Holocarboxylase (biotin covalent bound to Lys residue of apoC) + Malonyl-CoA  (cytosol)
   Genes: Serratia_sp_FGI94__.RAST.CDS.3525 and Serratia_sp_FGI94__.RAST.CDS.3134

9. Pyruvate-flavodoxin oxidoreductase (EC 1.2.7.-) (POR4), EC 1.2.7.1
   Acetyl-CoA + Carbon dioxide + Reduced ferredoxin <=> Coenzyme A + Oxidized ferredoxin + proton + Pyruvate  (cytosol)
   Genes: Serratia_sp_FGI94__.RAST.CDS.2127

10. pyruvate oxidase (POX), EC 1.2.2.2
   Water + Pyruvate + Ubiquinone-8 => Acetate + Carbon dioxide + Ubiquinol-8  (cytosol)
   Genes: Serratia_sp_FGI94__.RAST.CDS.1559

11. acetate kinase (ACKr), EC 2.7.2.1
   Acetate + ATP <=> Acetyl phosphate + ADP  (cytosol)
   Genes: Serratia_sp_FGI94__.RAST.CDS.3111

12. acylphosphatase (2) (ACYP_2), EC 3.6.1.7
   Acetyl phosphate + Water => Acetate + proton + hydrogenphosphate  (cytosol)
   Genes: Serratia_sp_FGI94__.RAST.CDS.1650

13. phosphotransacetylase (PTAr), EC 2.3.1.8
   Acetyl-CoA + hydrogenphosphate <=> Acetyl phosphate + Coenzyme A  (cytosol)
   Genes: Serratia_sp_FGI94__.RAST.CDS.3112

14. pyruvate decarboxylase (PYRDC), EC 4.1.1.1
   proton + Pyruvate => Acetaldehyde + Carbon dioxide  (cytosol)
   Genes: Serratia_sp_FGI94__.RAST.CDS.908 or Serratia_sp_FGI94__.RAST.CDS.3200

15. L-Lactate dehydrogenase (ubiquinone) (L_LACD2), EC 1.1.2.3
   L-lactate + Ubiquinone-8 => Pyruvate + Ubiquinol-8  (cytosol)
   Genes: Serratia_sp_FGI94__.RAST.CDS.3630

16. L-Lactate dehydrogenase (menaquinone) (L_LACD3), EC 1.1.2.3
   L-lactate + Menaquinone 8 => Menaquinol 8 + Pyruvate  (cytosol)
   Genes: Serratia_sp_FGI94__.RAST.CDS.3630

17. Malic Enzyme (NADP) (ME2), EC 1.1.1.40
   L-malate + Nicotinamide adenine dinucleotide phosphate => Carbon dioxide + Nicotinamide adenine dinucleotide phosphate - reduced + Pyruvate  (cytosol)
   Genes: Serratia_sp_FGI94__.RAST.CDS.3254

18. phosphoenolpyruvate carboxylase, reversible (PPCr), EC 4.1.1.31
   proton + Oxaloacetate + hydrogenphosphate <=> Carbon dioxide + Water + Phosphoenolpyruvate  (cytosol)
   Genes: Serratia_sp_FGI94__.RAST.CDS.4464

19. Dihydroxyacetone phosphotransferase (DHAPT), EC 2.7.1.121
   glycerone + Phosphoenolpyruvate => Dihydroxyacetone phosphate + Pyruvate  (cytosol)
   Genes: Serratia_sp_FGI94__.RAST.CDS.4024 or Serratia_sp_FGI94__.RAST.CDS.4024 or Serratia_sp_FGI94__.RAST.CDS.4024 or Serratia_sp_FGI94__.RAST.CDS.4025 or Serratia_sp_FGI94__.RAST.CDS.4024 or Serratia_sp_FGI94__.RAST.CDS.4026

20. Methylglyoxal Synthase (MGSA), EC 4.2.3.3
   Dihydroxyacetone phosphate => methylglyoxal + hydrogenphosphate  (cytosol)
   Genes: Serratia_sp_FGI94__.RAST.CDS.1644

21. Lactoylglutathione Lyase (LGTHL), EC 4.4.1.5
   Reduced glutathione + methylglyoxal => (R)-S-lactoylglutathionate(1-)  (cytosol)
   Genes: Serratia_sp_FGI94__.RAST.CDS.2091 or Serratia_sp_FGI94__.RAST.CDS.2047

22. Hydroxyacylglutathione Hydrolase (GLYOX), EC 3.1.2.6
   Water + (R)-S-lactoylglutathionate(1-) => Reduced glutathione + proton + D-lactate  (cytosol)
   Genes: Serratia_sp_FGI94__.RAST.CDS.847

23. D-Lactate dehydrogenase irreversible (D_LACD), EC 1.1.2.4, 1.1.2.5
   2 Ferricytochrome c + D-lactate => 2 Ferrocytochrome C + 2 proton + Pyruvate  (cytosol)
   Genes: Serratia_sp_FGI94__.RAST.CDS.2131 or Serratia_sp_FGI94__.RAST.CDS.1243

24. D-lactate dehydrogenase (LDH_D2), EC 1.1.2.4
   D-lactate + Ubiquinone-8 => Pyruvate + Ubiquinol-8  (cytosol)
   Genes: Serratia_sp_FGI94__.RAST.CDS.2131 or Serratia_sp_FGI94__.RAST.CDS.1243

Genes: Serratia_sp_FGI94__.RAST.CDS.2027, Serratia_sp_FGI94__.RAST.CDS.1270, Serratia_sp_FGI94__.RAST.CDS.3690, Serratia_sp_FGI94__.RAST.CDS.1774, Serratia_sp_FGI94__.RAST.CDS.2438, Serratia_sp_FGI94__.RAST.CDS.458, Serratia_sp_FGI94__.RAST.CDS.3525, Serratia_sp_FGI94__.RAST.CDS.3134, Serratia_sp_FGI94__.RAST.CDS.3111, Serratia_sp_FGI94__.RAST.CDS.1650, Serratia_sp_FGI94__.RAST.CDS.1156, Serratia_sp_FGI94__.RAST.CDS.1157, Serratia_sp_FGI94__.RAST.CDS.1311, Serratia_sp_FGI94__.RAST.CDS.4233, Serratia_sp_FGI94__.RAST.CDS.4239, Serratia_sp_FGI94__.RAST.CDS.4197, Serratia_sp_FGI94__.RAST.CDS.427, Serratia_sp_FGI94__.RAST.CDS.3973, Serratia_sp_FGI94__.RAST.CDS.2271, Serratia_sp_FGI94__.RAST.CDS.537, Serratia_sp_FGI94__.RAST.CDS.3406, Serratia_sp_FGI94__.RAST.CDS.4024, Serratia_sp_FGI94__.RAST.CDS.4025, Serratia_sp_FGI94__.RAST.CDS.4026, Serratia_sp_FGI94__.RAST.CDS.2131, Serratia_sp_FGI94__.RAST.CDS.1243, Serratia_sp_FGI94__.RAST.CDS.847, Serratia_sp_FGI94__.RAST.CDS.2091, Serratia_sp_FGI94__.RAST.CDS.2047, Serratia_sp_FGI94__.RAST.CDS.3630, Serratia_sp_FGI94__.RAST.CDS.3254, Serratia_sp_FGI94__.RAST.CDS.1644, Serratia_sp_FGI94__.RAST.CDS.3433, Serratia_sp_FGI94__.RAST.CDS.1585, Serratia_sp_FGI94__.RAST.CDS.455, Serratia_sp_FGI94__.RAST.CDS.454, Serratia_sp_FGI94__.RAST.CDS.1584, Serratia_sp_FGI94__.RAST.CDS.2127, Serratia_sp_FGI94__.RAST.CDS.1559, Serratia_sp_FGI94__.RAST.CDS.4464, Serratia_sp_FGI94__.RAST.CDS.3112, Serratia_sp_FGI94__.RAST.CDS.908, Serratia_sp_FGI94__.RAST.CDS.3200